One subsystem of 93061.132 (emmamglass/PATHGENN), a genome-scale metabolic model of Staphylococcus aureus subsp. aureus NCTC 8325: 19 reactions and 24 genes.
The model file names no subsystems; reactions are grouped by the subsystem or pathway that their identifiers have in BiGG, VMH, KEGG or MetaCyc, so a group may be only a fragment of its pathway.
Identifiers like sac:SACOL1596 are KEGG genes, often of other species, which seem to stand in for this genome's matching genes.

- Shikimate + ATP <=> 3-phosphoshikimate + ADP + H+ in the cytosol. ATP:shikimate 3-phosphotransferase (EC 2.7.1.71), encoded by sac:SACOL1596.
- Phosphoenolpyruvate + 3-phosphoshikimate => 5-O--1-Carboxyvinyl-3-phosphoshikimate + Phosphate in the cytosol. 3-Phosphoshikimate 1-Carboxyvinyltransferase (EC 2.5.1.19), encoded by sam:MW1354 or een:BBD30_05545.
- 5-O--1-Carboxyvinyl-3-phosphoshikimate => Phosphate + Chorismate in the cytosol. Chorismate Synthase (EC 4.2.3.5), encoded by sac:SACOL1506.
- Chorismate + L-Glutamine => Anthranilate + Pyruvate + L-Glutamate + H+ in the cytosol. ANS (EC 4.1.3.27), encoded by sam:MW1255 or sac:SACOL1403.
- Anthranilate + PRPP => N-5-phosphoribosyl-anthranilate + PPi + H+ in the cytosol. ANPRT (EC 2.4.2.18), encoded by daa:AKL17_1428 or sac:SACOL1405.
- N-5-phosphoribosyl-anthranilate <=> 1-(2-carboxyphenylamino)-1-deoxyribulose 5-phosphate in the cytosol. Pra Isomerase (EC 5.3.1.24), encoded by sah:SaurJH1_1461.
- 1-(2-carboxyphenylamino)-1-deoxyribulose 5-phosphate + H+ => H2O + CO2 + Indoleglycerol phosphate in the cytosol. 1-(2-Carboxyphenylamino)-1-deoxy-D-ribulose-5-phosphate (EC 4.1.1.48), encoded by sam:MW1257.
- Indoleglycerol phosphate <=> indol + Glyceraldehyde3-phosphate in the cytosol. (1S,2R)-1-C-(Indol-3-Yl)Glycerol 3-Phosphate D-Glyceraldehyde-3-Phosphate-Lyase (EC 4.1.2.8, 4.2.1.20), encoded by sam:MW1260 or sam:MW1259.
- L-Serine + indol => L-Tryptophan + H2O in the cytosol. L-Serine hydro-lyase (adding indoleglycerol-phosphate) (EC 4.2.1.122, 4.2.1.20), encoded by sam:MW1260 or sam:MW1259.
- NH3 + Chorismate => H2O + Pyruvate + H+ + Anthranilate in the cytosol. Chorismate Pyruvate-Lyase (Amino-Accepting; Anthranilate-Forming) (EC 4.1.3.27), encoded by sam:MW1255 or sac:SACOL1403.
- Chorismate => Prephenate in the cytosol. Chorismate Mutase (EC 5.4.99.5), encoded by sau:SA1558 or sau:SA1469.
- Prephenate + H+ => Phenylpyruvate + H2O + CO2 in the cytosol. Prephenate Dehydratase (EC 4.2.1.51, 4.2.1.91), encoded by vow:A9237_17550 or sau:SA1731 or klw:DA718_06690.
- Oxaloacetate + Pretyrosine <=> L-Aspartate + Prephenate in the cytosol. L-arogenate:2-oxoglutarate aminotransferase (EC 2.6.1.57, 2.6.1.78), encoded by mdv:C5Q96_00430.
- NAD + Prephenate => NADH + CO2 + p-hydroxyphenylpyruvate in the cytosol. Prephenate Dehydrogenase (EC 1.3.1.12), encoded by sao:SAOUHSC_01364.
- Pretyrosine + H+ => L-Phenylalanine + H2O + CO2 in the cytosol. L-Arogenate hydro-lyase (decarboxylating) (EC 4.2.1.51, 4.2.1.91), encoded by vow:A9237_17550 or sau:SA1731 or klw:DA718_06690.
- NADP + Shikimate <=> NADPH + H+ + 3-Dehydroshikimate in the cytosol. Shikimate 5-Dehydrogenase (EC 1.1.1.25, 1.1.1.282), encoded by puv:PUV_21100 or sac:SACOL1652 or msu:MS0133.
- 5-Dehydroquinate <=> 3-Dehydroshikimate + H2O in the cytosol. 3-DEHYDROQUINATE-DEHYDRATASE-RXN (EC 4.2.1.10), encoded by puv:PUV_21100 or sac:SACOL0873.
- H2O + Phosphoenolpyruvate + D-Erythrose4-phosphate => Phosphate + DAHP in the cytosol. Dahpsyn-Rxn.N (EC 2.5.1.54, 4.1.2.15), encoded by sau:SA1558.
- DAHP => Phosphate + 5-Dehydroquinate in the cytosol. 3-Dehydroquinate-Synthase-Rxn.D (EC 4.2.3.4), encoded by sao:SAOUHSC_01482.

Genes: sam:MW1255, sac:SACOL1403, sac:SACOL1596, vow:A9237_17550, sau:SA1731, klw:DA718_06690, puv:PUV_21100, sac:SACOL0873, sac:SACOL1652, msu:MS0133, sao:SAOUHSC_01482, daa:AKL17_1428, sac:SACOL1405, sam:MW1354, een:BBD30_05545, sam:MW1260, sam:MW1259, sam:MW1257, mdv:C5Q96_00430, sah:SaurJH1_1461, sau:SA1558, sau:SA1469, sac:SACOL1506, sao:SAOUHSC_01364

Subsystem: Phenylalanine, tyrosine and tryptophan biosynthesis